iFap484 (SophiaSantos/DesignOptimizationMicrobialCommunities), a genome-scale metabolic model of an organism or community that the file does not name: subsystems with one or two reactions
The model file names no subsystems; reactions are grouped by the subsystem or pathway that their identifiers have in BiGG, VMH, KEGG or MetaCyc, so a group may be only a fragment of its pathway.

- L-Serine_C3H7NO3 + Acetyl-CoA_C23H38N7O17P3S ⇌ Coenzyme A_C21H36N7O16P3S + O-Acetyl-L-serine in the cytosol. Serine O-acetyltransferase (EC 2.3.1.30), no gene assigned.
- O-Acetyl-L-serine + Hydrogen sulfide → H+ + Acetate + L-Cysteine in the cytosol. Cysteine synthase (EC 2.5.1.47, 2.5.1.65), no gene assigned.
Subsystem: Cysteine Metabolism

- Dihydroxyacetone phosphate_C3H7O6P → Methylglyoxal + Phosphate_H3O4P in the cytosol. Methylglyoxal synthase (EC 4.2.3.3), no gene assigned.
- D-Lactaldehyde_C3H6O2 + H+ + NADH ⇌ (R)-Propane-1,2-diol_C3H8O2 + NAD+_C21H27N7O14P2 in the cytosol. Lacaldehyde reductase (R-propane-1,2-diol forming) (EC 1.1.1.77), no gene assigned.
Subsystem: Methylglyoxal Metabolism

- H2O_H2O + ATP → H+ + Phosphate_H3O4P + ADP_C10H15N5O10P2 in the cytosol. ATP maintenance requirement (EC 3.6.1.15, 3.6.1.3, 3.6.1.5), no gene assigned.
Subsystem: Biomass and maintenance functions

- L-Aspartate + ATP + 5-amino-1-(5-phospho-D-ribosyl)imidazole-4-carboxylate ⇌ H+ + Phosphate_H3O4P + (S)-2-[5-Amino-1-(5-phospho-D-ribosyl)imidazole-4-carboxamido]succinate + ADP_C10H15N5O10P2 in the cytosol. PRASCS, no gene assigned.
Subsystem: Purine synthesis

- H2O_H2O + Selenide_H2Se + ATP → AMP + Phosphate_H3O4P + Selenophosphate_H3O3PSe in the cytosol. Selenophosphate synthase (EC 2.7.9.3), no gene assigned.
Subsystem: Selenoamino acid metabolism

- H+ + Bicarbonate_CH2O3 ⇌ H2O_H2O + CO2_CO2 in the cytosol. HCO3 equilibration reaction (EC 4.2.1.1), no gene assigned.
Subsystem: Butanoate metabolism

- ATP + Phosphate_H3O4P ⇌ Diphosphate_H4O7P2 + ADP_C10H15N5O10P2 in the cytosol. PPKr, no gene assigned.
- ATP + Diphosphate_H4O7P2 ⇌ Inorganic triphosphate_O10P3 + ADP_C10H15N5O10P2 in the cytosol. PPK2r, no gene assigned.
Subsystem: Respiration

- L-alanine-D-glutamate-meso-2,6-diaminoheptanedioate_C15H25N4O8 [extra Cellular] + H2O_H2O [cytosol] + ATP [cytosol] → L-alanine-D-glutamate-meso-2,6-diaminoheptanedioate_C15H25N4O8 [cytosol] + H+ [cytosol] + Phosphate_H3O4P [cytosol] + ADP_C10H15N5O10P2 [cytosol]. Tripeptide (LalaDgluMdap) transport via ABC system, no gene assigned.
- H2O_H2O [cytosol] + ATP [cytosol] + L-alanine-D-glutamate-meso-2,6-diaminoheptanedioate-D-alanine_C18H30N5O9 [extra Cellular] → H+ [cytosol] + L-alanine-D-glutamate-meso-2,6-diaminoheptanedioate-D-alanine_C18H30N5O9 [cytosol] + Phosphate_H3O4P [cytosol] + ADP_C10H15N5O10P2 [cytosol]. Tetrapeptide (LalaDgluMdapDala) transport via ABC system, no gene assigned.
Subsystem: Murein Recycling

- L-Threonine → Acetaldehyde + Glycine in the cytosol. THRAi, no gene assigned.
- L-Allo-threonine → Acetaldehyde + Glycine in the cytosol. THRA2i, no gene assigned.
Subsystem: Glycine, serine, alanine, and threonine metabolism

- Hydrogen peroxide_H2O2 + Reduced thioredoxin_XH2 → 2 H2O_H2O + Oxidized thioredoxin_X in the cytosol. Hydrogen peroxide reductase (thioredoxin) (EC 1.11.1.15, 1.11.1.16), no gene assigned.
Subsystem: Cofactor and Prosthetic Group Metabolism

- Isopentenyl diphosphate_C5H12O7P2 + all-trans-Hexaprenyl diphosphate_C30H49O7P2 → all-trans-Heptaprenyl diphosphate + Diphosphate_H4O7P2 in the cytosol. Trans-hexaprenyltranstransferase (EC 2.5.1.-), no gene assigned.
Subsystem: Teichoic acid biosynthesis